KBase model GCF_000763535.1: Folate biosynthesis
Organism: Vibrio coralliilyticus
15 reactions and 15 genes.
The model file names no subsystems; reactions are grouped by the subsystem or pathway that their identifiers have in BiGG, VMH, KEGG or MetaCyc, so a group may be only a fragment of its pathway.

- NADH + H+ + Dihydrobiopterin <-> NAD + Tetrahydrobiopterin in the cytosol. 5,6,7,8-tetrahydrobiopterin:NAD+ oxidoreductase (EC 1.5.1.34, 1.6.99.7), encoded by JV59_RS22325.
- NADPH + H+ + Dihydrobiopterin <-> NADP + Tetrahydrobiopterin in the cytosol. 5,6,7,8-tetrahydrobiopterin:NADP+ oxidoreductase (EC 1.5.1.34), encoded by JV59_RS22325.
- L-Glutamine + Chorismate <-> L-Glutamate + ADC in the cytosol. chorismate:L-glutamine aminotransferase (EC 2.6.1.85), encoded by JV59_RS13955 or JV59_RS09100 or JV59_RS08890.
- ATP + L-Glutamate + Dihydropteroate -> ADP + Phosphate + H+ + Dihydrofolate in the cytosol. 7,8-dihydropteroate:L-glutamate ligase (ADP-forming) (EC 6.3.2.12, 6.3.2.17), encoded by JV59_RS10980.
- ATP + L-Glutamate + Tetrahydrofolate -> ADP + Phosphate + H+ + THF-L-glutamate in the cytosol. Tetrahydrofolate:L-glutamate gamma-ligase (ADP-forming) (EC 6.3.2.17), encoded by JV59_RS10980.
- ADC -> Pyruvate + H+ + ABEE in the cytosol. 4-amino-4-deoxychorismate pyruvate-lyase (EC 4.1.3.38), encoded by JV59_RS10370.
- ABEE + 2-Amino-4-hydroxy-6-hydroxymethyl-7-8-dihydropteridinediphosphate -> PPi + H+ + Dihydropteroate in the cytosol. 2-amino-4-hydroxy-6-hydroxymethyl-7,8-dihydropteridine-diphosphate:4-aminobenzoate 2-amino-4-hydroxydihydropteridine-6-methenyltransferase (EC 2.5.1.15), encoded by JV59_RS01755.
- ABEE + 6-hydroxymethyl dihydropterin <-> H2O + Dihydropteroate in the cytosol. 2-amino-4-hydroxy-6-hydroxymethyl-7,8-dihydropteridine:4-aminobenzoate 2-amino-4-hydroxydihydropteridine-6-methenyltransferase (EC 2.5.1.15), encoded by JV59_RS01755.
- H2O + GTP -> Formamidopyrimidine nucleoside triphosphate in the cytosol. GTP 8,9-hydrolase (EC 3.5.4.16), encoded by JV59_RS03750 and JV59_RS19050.
- H2O + Formamidopyrimidine nucleoside triphosphate <-> Formate + H+ + 2,5-Diaminopyrimidine nucleoside triphosphate in the cytosol. formamidopyrimidine nucleoside triphosphate amidohydrolase (EC 3.5.4.16), encoded by JV59_RS03750 and JV59_RS19050.
- 2,5-Diaminopyrimidine nucleoside triphosphate <-> 2,5-Diamino-6-(5'-triphosphoryl-3',4'-trihydroxy-2'-oxopentyl)- amino-4-oxopyrimidine in the cytosol. 2,5-Diaminopyrimidine nucleoside triphosphate mutase (EC 3.5.4.16), encoded by JV59_RS03750 and JV59_RS19050.
- 2,5-Diamino-6-(5'-triphosphoryl-3',4'-trihydroxy-2'-oxopentyl)- amino-4-oxopyrimidine -> H2O + 7,8-Dihydroneopterin 3'-triphosphate in the cytosol. 2-Amino-4-hydroxy-6-(erythro-1,2,3-trihydroxypropyl) dihydropteridine triphosphate hydrolase (EC 3.5.4.16), encoded by JV59_RS03750 and JV59_RS19050.
- 3 H2O + 7,8-Dihydroneopterin 3'-triphosphate -> 3 Phosphate + 3 H+ + Dihydroneopterin in the cytosol. 2-Amino-4-hydroxy-6-(erythro-1,2,3-trihydroxypropyl) dihydropteridine triphosphate phosphohydrolase (alkaline optimum) (EC 3.1.3.1), encoded by JV59_RS19840 and JV59_RS03995.
- Dihydroneopterin <-> Glycolaldehyde + 6-hydroxymethyl dihydropterin in the cytosol. 2-amino-4-hydroxy-6-(D-erythro-1,2,3-trihydroxypropyl)-7,8-dihydropteridine glycolaldehyde-lyase (EC 4.1.2.25), encoded by JV59_RS01335.
- ATP + 6-hydroxymethyl dihydropterin <-> AMP + H+ + 2-Amino-4-hydroxy-6-hydroxymethyl-7-8-dihydropteridinediphosphate in the cytosol. ATP:2-amino-4-hydroxy-6-hydroxymethyl-7,8-dihydropteridine 6'-pyrophosphotransferase (EC 2.7.6.3), encoded by JV59_RS03760 and JV59_RS01550 and JV59_RS01340.

Genes: JV59_RS01755, JV59_RS01335, JV59_RS03750, JV59_RS19050, JV59_RS03760, JV59_RS01550, JV59_RS01340, JV59_RS19840, JV59_RS03995, JV59_RS22325, JV59_RS10370, JV59_RS13955, JV59_RS09100, JV59_RS08890, JV59_RS10980